# Metabolic pathways - Acinetobacter sp. DUT-2 (part 6 of 7)
KEGG pathway acw01100
Organism: Acinetobacter sp. DUT-2 (Prokaryotes > Bacteria > other Gammaproteobacteria > Acinetobacter)
The steps and any description are KEGG's general ones. This genome's genes are matched to them by orthology.
Only part of this genome's gene assignments is listed here.

[Further reactions]
* 2-Methylprop-2-enoyl-CoA <=> (S)-3-Hydroxyisobutyryl-CoA. 2-Methylprop-2-enoyl-CoA + H2O <=> (S)-3-Hydroxyisobutyryl-CoA (R04224, EC 4.2.1.17). Catalysed by enoyl-CoA hydratase: A0J50_10890, A0J50_17150; 3-hydroxyacyl-CoA dehydrogenase / enoyl-CoA hydratase / 3-hydroxybutyryl-CoA epimerase: A0J50_02955; 3-hydroxyacyl-CoA dehydrogenase / enoyl-CoA hydratase / 3-hydroxybutyryl-CoA epimerase / enoyl-CoA isomerase: fadB.
* (S)-3-Hydroxyisobutyrate <=> (S)-Methylmalonate semialdehyde. (S)-3-Hydroxyisobutyrate + NAD+ <=> (S)-Methylmalonate semialdehyde + NADH + H+ (R05066, EC 1.1.1.31). Catalysed by 3-hydroxyisobutyrate dehydrogenase: A0J50_03105, A0J50_17165.
* (S)-Methylmalonate semialdehyde <=> Propanoyl-CoA. (S)-Methylmalonate semialdehyde + CoA + NAD+ <=> Propanoyl-CoA + CO2 + NADH + H+ (R00935, EC 1.2.1.27). Catalysed by malonate-semialdehyde dehydrogenase (acetylating) / methylmalonate-semialdehyde dehydrogenase: A0J50_08245, A0J50_17170.
* (S)-Methylmalonate semialdehyde <=> L-3-Aminoisobutanoate. L-Alanine + (S)-Methylmalonate semialdehyde <=> Pyruvate + L-3-Aminoisobutanoate (R04187, EC 2.6.1.18). Catalysed by beta-alanine--pyruvate transaminase: A0J50_08240.
* (9Z,12Z,15Z)-Octadecatrienoic acid <=> Phosphatidylcholine. Phosphatidylcholine + H2O <=> 1-Acyl-sn-glycero-3-phosphocholine + (9Z,12Z,15Z)-Octadecatrienoic acid (R07859, EC 3.1.1.4). Catalysed by phospholipase A1/A2: A0J50_07605.
* (9Z,12Z,15Z)-Octadecatrienoic acid <=> Phosphatidylcholine. Phosphatidylcholine + H2O <=> 2-Acyl-sn-glycero-3-phosphocholine + (9Z,12Z,15Z)-Octadecatrienoic acid (R07860, EC 3.1.1.32). Catalysed by phospholipase A1/A2: A0J50_07605.
* D-Phenylalanine <=> Phenylpyruvate. D-Phenylalanine + H2O + Quinone <=> Phenylpyruvate + Ammonia + Hydroquinone (R01374, EC 1.4.5.1). Catalysed by D-amino-acid dehydrogenase: A0J50_07245, A0J50_17200.
* Phenylpyruvate <=> 2-Hydroxyphenylacetate. Phenylpyruvate + Oxygen <=> 2-Hydroxyphenylacetate + CO2 (R01372, EC 1.13.11.27). Catalysed by 4-hydroxyphenylpyruvate dioxygenase: A0J50_00225.
* 2-Phenylacetamide <=> Phenylacetic acid. 2-Phenylacetamide + H2O <=> Phenylacetic acid + Ammonia (R02540, EC 3.5.1.4). Catalysed by amidase: A0J50_07880.
* Phenylacetic acid <=> Phenylacetaldehyde. Phenylacetaldehyde + NAD+ + H2O <=> Phenylacetic acid + NADH + H+ (R02536, EC 1.2.1.39). Catalysed by phenylacetaldehyde dehydrogenase: A0J50_07940.
* L-Phenylalanine <=> 2-Phenylacetamide. L-Phenylalanine + Oxygen <=> 2-Phenylacetamide + CO2 (R00698, EC 1.11.1.21). Catalysed by catalase-peroxidase: A0J50_15445.
* 4-Hydroxyphenylacetaldehyde <=> 4-Hydroxyphenylacetate. 4-Hydroxyphenylacetaldehyde + NAD+ + H2O <=> 4-Hydroxyphenylacetate + NADH + H+ (R02695, EC 1.2.1.39). Catalysed by phenylacetaldehyde dehydrogenase: A0J50_07940.
* 4-Hydroxyphenylacetate <=> 3,4-Dihydroxyphenylacetate. 4-Hydroxyphenylacetate + Oxygen + NADH + H+ <=> 3,4-Dihydroxyphenylacetate + NAD+ + H2O (R02698, EC 1.14.14.9). Catalysed by 4-hydroxyphenylacetate 3-hydroxylase, reductase component: A0J50_07920.
* 4-Coumaryl alcohol <=> p-Hydroxyphenyl lignin (R04007, EC 1.11.1.21). Catalysed by catalase-peroxidase: A0J50_15445.
* Coniferyl alcohol <=> Guaiacyl lignin (R02596, EC 1.11.1.21). Catalysed by catalase-peroxidase: A0J50_15445.
* Sinapyl alcohol <=> Syringyl lignin (R03919, EC 1.11.1.21). Catalysed by catalase-peroxidase: A0J50_15445.
* Itaconate <=> Itaconyl-CoA. ATP + Itaconate + CoA <=> ADP + Orthophosphate + Itaconyl-CoA (R02404, EC 6.2.1.5). Catalysed by succinyl-CoA synthetase alpha subunit: A0J50_03815; succinyl-CoA synthetase beta subunit: sucC.
* GTP <=> GMP. GTP + H2O <=> GMP + Diphosphate (R00426, EC 3.6.1.9). Catalysed by nucleoside triphosphate diphosphatase: A0J50_14370.
* GTP <=> Guanosine 3'-diphosphate 5'-triphosphate. ATP + GTP <=> AMP + Guanosine 3'-diphosphate 5'-triphosphate (R00429, EC 2.7.6.5). Catalysed by GTP pyrophosphokinase: A0J50_14380; GTP diphosphokinase / guanosine-3',5'-bis(diphosphate) 3'-diphosphatase: A0J50_01520.
* Guanosine 3'-diphosphate 5'-triphosphate <=> Guanosine 3',5'-bis(diphosphate). Guanosine 3'-diphosphate 5'-triphosphate + H2O <=> Guanosine 3',5'-bis(diphosphate) + Orthophosphate (R03409, EC 3.6.1.11, 3.6.1.40). Catalysed by exopolyphosphatase / guanosine-5'-triphosphate,3'-diphosphate pyrophosphatase: A0J50_14240.
* Guanosine 3',5'-bis(diphosphate) <=> GDP. Guanosine 3',5'-bis(diphosphate) + H2O <=> GDP + Diphosphate (R00336, EC 3.1.7.2). Catalysed by GTP diphosphokinase / guanosine-3',5'-bis(diphosphate) 3'-diphosphatase: A0J50_01520.
* GTP <=> 3',5'-Cyclic GMP. GTP <=> 3',5'-Cyclic GMP + Diphosphate (R00434, EC 4.6.1.1). Catalysed by adenylate cyclase: A0J50_09360.
* Guanine <=> GMP. GMP + Diphosphate <=> Guanine + 5-Phospho-alpha-D-ribose 1-diphosphate (R01229, EC 2.4.2.22, 2.4.2.8). Catalysed by hypoxanthine phosphoribosyltransferase: A0J50_17755; xanthine phosphoribosyltransferase: A0J50_02245.
* Xanthine <=> Xanthosine 5'-phosphate. Xanthosine 5'-phosphate + Diphosphate <=> Xanthine + 5-Phospho-alpha-D-ribose 1-diphosphate (R02142, EC 2.4.2.22, 2.4.2.8). Catalysed by hypoxanthine phosphoribosyltransferase: A0J50_17755; xanthine phosphoribosyltransferase: A0J50_02245.
* Xanthosine 5'-phosphate <=> Xanthosine. Xanthosine 5'-phosphate + H2O <=> Xanthosine + Orthophosphate (R02719, EC 3.1.3.5). Catalysed by 5'-nucleotidase: A0J50_08775.
* Xanthosine <=> Xanthine. Xanthosine + Orthophosphate <=> Xanthine + alpha-D-Ribose 1-phosphate (R02297, EC 2.4.2.1). Catalysed by purine/pyrimidine-nucleoside phosphorylase: A0J50_15875.
* dGTP <=> dGMP. dGTP + H2O <=> dGMP + Diphosphate (R01855, EC 3.6.1.-). Catalysed by XTP/dITP diphosphohydrolase: A0J50_15130.
* dGTP <=> Deoxyguanosine. dGTP + H2O <=> Deoxyguanosine + Triphosphate (R01856, EC 3.1.5.1). Catalysed by dGTPase: A0J50_04445.
* Deoxyguanosine <=> dGMP. dGMP + H2O <=> Deoxyguanosine + Orthophosphate (R01968, EC 3.1.3.5). Catalysed by 5'-nucleotidase: A0J50_08775.
* Dihydrofolate <=> Folate. Dihydrofolate + NAD+ <=> Folate + NADH + H+ (R02235, EC 1.5.1.3). Catalysed by dihydrofolate reductase: A0J50_15190.
* Folate <=> Tetrahydrofolate. Tetrahydrofolate + 2 NAD+ <=> Folate + 2 NADH + 2 H+ (R00937, EC 1.5.1.3). Catalysed by dihydrofolate reductase: A0J50_15190.
* Tetrahydrofolate <=> 10-Formyltetrahydrofolate. 10-Formyltetrahydrofolate + H2O <=> Formate + Tetrahydrofolate (R00944, EC 3.5.1.10). Catalysed by formyltetrahydrofolate deformylase: A0J50_15220.
* Tetrahydrofolate <=> 10-Formyltetrahydrofolate. L-Methionyl-tRNA + 10-Formyltetrahydrofolate <=> Tetrahydrofolate + N-Formylmethionyl-tRNA (R03940, EC 2.1.2.9). Catalysed by methionyl-tRNA formyltransferase: A0J50_00030, A0J50_17920.
* Tetrahydrofolate <=> 5,10-Methenyltetrahydrofolate. 5'-Phosphoribosylglycinamide + 5,10-Methenyltetrahydrofolate + H2O <=> 5'-Phosphoribosyl-N-formylglycinamide + Tetrahydrofolate (R04326, EC 2.1.2.2). Catalysed by phosphoribosylglycinamide formyltransferase 1: A0J50_04340.
* Folate <=> Tetrahydrofolate. Tetrahydrofolate + 2 NADP+ <=> Folate + 2 NADPH + 2 H+ (R00940, EC 1.5.1.3). Catalysed by dihydrofolate reductase: A0J50_15190.
* Dihydrofolate <=> Folate. Dihydrofolate + NADP+ <=> Folate + NADPH + H+ (R02236, EC 1.5.1.3). Catalysed by dihydrofolate reductase: A0J50_15190.
* L-Methionine <=> Methanethiol. O-Acetyl-L-homoserine + Methanethiol <=> L-Methionine + Acetate (R00651, EC 2.5.1.49). Catalysed by O-acetylhomoserine (thiol)-lyase: A0J50_01255.
* Thiosulfate <=> Sulfite. Thiosulfate + Cyanide ion <=> Sulfite + Thiocyanate (R01931, EC 2.8.1.1). Catalysed by thiosulfate/3-mercaptopyruvate sulfurtransferase: A0J50_00445.
* P1,P4-Bis(5'-adenosyl)tetraphosphate <=> ADP. P1,P4-Bis(5'-adenosyl)tetraphosphate + H2O <=> 2 ADP (R00125, EC 3.6.1.41). Catalysed by bis(5'-nucleosyl)-tetraphosphatase (symmetrical): A0J50_02455.
* Adenosine <=> Adenine. Adenosine + Orthophosphate <=> Adenine + alpha-D-Ribose 1-phosphate (R01561, EC 2.4.2.1). Catalysed by purine-nucleoside/S-methyl-5'-thioadenosine phosphorylase / adenosine deaminase: A0J50_13300; purine/pyrimidine-nucleoside phosphorylase: A0J50_15875.
* ATP <=> AMP. ATP + H2O <=> AMP + Diphosphate (R00087, EC 3.6.1.9). Catalysed by nucleoside triphosphate diphosphatase: A0J50_14370.
* ATP <=> 3',5'-Cyclic AMP. ATP <=> 3',5'-Cyclic AMP + Diphosphate (R00089, EC 4.6.1.1). Catalysed by adenylate cyclase: A0J50_09360.
* 3',5'-Cyclic AMP <=> AMP. 3',5'-Cyclic AMP + H2O <=> AMP (R00191, EC 3.1.4.53). Catalysed by 3',5'-cyclic-AMP phosphodiesterase: A0J50_16255.
* dADP <=> dAMP. ATP + dAMP <=> ADP + dADP (R01547, EC 2.7.4.3). Catalysed by adenylate kinase: A0J50_12320.
* dAMP <=> Deoxyadenosine. dAMP + H2O <=> Deoxyadenosine + Orthophosphate (R02088, EC 3.1.3.5). Catalysed by 5'-nucleotidase: A0J50_08775.
* Deoxyadenosine <=> Deoxyinosine. Deoxyadenosine + H2O <=> Deoxyinosine + Ammonia (R02556, EC 3.5.4.4). Catalysed by adenosine deaminase: A0J50_13950.
* Methanesulfonic acid <=> Sulfite. Methanesulfonic acid + Reduced FMN + Oxygen <=> FMN + Sulfite + H2O + Formaldehyde (R10206, EC 1.14.14.34, 1.14.14.5). Catalysed by FMN reductase: A0J50_00825; alkanesulfonate monooxygenase: A0J50_17550.
* Cob(I)yrinate a,c diamide <=> Adenosyl cobyrinate a,c diamide. Cob(I)yrinate a,c diamide + ATP <=> Adenosyl cobyrinate a,c diamide + Triphosphate (R05220, EC 2.5.1.17). Catalysed by cob(I)alamin adenosyltransferase: A0J50_02840.
* IMP <=> Hypoxanthine. IMP + Diphosphate <=> Hypoxanthine + 5-Phospho-alpha-D-ribose 1-diphosphate (R01132, EC 2.4.2.8). Catalysed by hypoxanthine phosphoribosyltransferase: A0J50_17755.
* Dimethylallyl diphosphate <=> tRNA containing 6-isopentenyladenosine. Dimethylallyl diphosphate + tRNA adenine <=> Diphosphate + tRNA containing 6-isopentenyladenosine (R01122, EC 2.5.1.75). Catalysed by tRNA dimethylallyltransferase: A0J50_06570.
* 3-Methyl-2-oxobutanoic acid <=> L-Valine. L-Valine + Pyruvate <=> 3-Methyl-2-oxobutanoic acid + L-Alanine (R01215, EC 2.6.1.66). Catalysed by alanine-synthesizing transaminase: A0J50_10100.
* D-Fructose 1-phosphate <=> Glycerone phosphate. D-Fructose 1-phosphate <=> Glycerone phosphate + D-Glyceraldehyde (R02568, EC 4.1.2.13). Catalysed by fructose-bisphosphate aldolase, class II: A0J50_09660.
* D-Fructose 1-phosphate <=> D-Fructose 1,6-bisphosphate. ATP + D-Fructose 1-phosphate <=> ADP + D-Fructose 1,6-bisphosphate (R13203, EC 2.7.1.56). Catalysed by 1-phosphofructokinase: A0J50_07455.
* alpha-D-Glucose <=> beta-D-Glucose (R01602, EC 5.1.3.3). Catalysed by aldose 1-epimerase: A0J50_12625.
* CTP <=> CMP. CTP + H2O <=> CMP + Diphosphate (R00515, EC 3.6.1.9). Catalysed by nucleoside triphosphate diphosphatase: A0J50_14370.
* CMP <=> Cytidine. CMP + H2O <=> Cytidine + Orthophosphate (R00511, EC 3.1.3.5). Catalysed by 5'-nucleotidase: A0J50_08775.
* Cytidine <=> Cytosine. Cytidine + Orthophosphate <=> Cytosine + alpha-D-Ribose 1-phosphate (R02296, EC 2.4.2.2). Catalysed by purine/pyrimidine-nucleoside phosphorylase: A0J50_15875.
* CDP <=> CMP. ATP + CMP <=> ADP + CDP (R00512, EC 2.7.4.25). Catalysed by CMP/dCMP kinase: A0J50_09530.
* dCTP <=> dUTP. dCTP + H2O <=> dUTP + Ammonia (R02325, EC 3.5.4.13). Catalysed by dCTP deaminase: dcd (A0J50_13585).
* dUDP <=> dUMP. ATP + dUMP <=> ADP + dUDP (R02098, EC 2.7.4.9). Catalysed by dTMP kinase: A0J50_04560.
* Cadaverine <=> 5-Aminopentanal. Cadaverine + H2O + Oxygen <=> 5-Aminopentanal + Ammonia + Hydrogen peroxide (R06740, EC 1.4.3.21). Catalysed by primary-amine oxidase: tynA (A0J50_07930).
* L-Serine <=> D-Serine (R00589, EC 5.1.1.10). Catalysed by amino-acid racemase: A0J50_06040; amino-acid racemase: A0J50_10810.
* L-Serine <=> Dehydroalanine. L-Serine <=> Dehydroalanine + H2O (R00590, EC 4.3.1.17). Catalysed by L-serine dehydratase: A0J50_10925.
* L-Serine <=> 5,10-Methylenetetrahydromethanopterin. L-Serine + 5,6,7,8-Tetrahydromethanopterin <=> 5,10-Methylenetetrahydromethanopterin + Glycine + H2O (R09099, EC 2.1.2.1). Catalysed by glycine hydroxymethyltransferase: glyA.
* D-Glycerate <=> 2-Hydroxy-3-oxopropanoate. D-Glycerate + NAD+ <=> 2-Hydroxy-3-oxopropanoate + NADH + H+ (R01745, EC 1.1.1.60). Catalysed by 2-hydroxy-3-oxopropionate reductase: A0J50_08300.
* D-Glycerate <=> 2-Hydroxy-3-oxopropanoate. D-Glycerate + NADP+ <=> 2-Hydroxy-3-oxopropanoate + NADPH + H+ (R01747, EC 1.1.1.60). Catalysed by 2-hydroxy-3-oxopropionate reductase: A0J50_08300.
* N-Acetyl-D-glucosamine <=> N-Acetyl-alpha-D-glucosamine 1-phosphate. N-Acetyl-D-glucosamine + ATP <=> N-Acetyl-alpha-D-glucosamine 1-phosphate + ADP (R08968, EC 2.7.1.162, 2.7.1.-). Catalysed by N-acetylmuramate 1-kinase: A0J50_09645.
* Chitobiose <=> N-Acetyl-D-glucosamine. Chitobiose + H2O <=> 2 N-Acetyl-D-glucosamine (R00022, EC 3.2.1.52). Catalysed by beta-N-acetylhexosaminidase: A0J50_15015.
* Uroporphyrinogen I <=> Coproporphyrinogen I. Uroporphyrinogen I <=> Coproporphyrinogen I + 4 CO2 (R04972, EC 4.1.1.37). Catalysed by uroporphyrinogen decarboxylase: A0J50_05215.
* Heme <=> Heme O. Heme + H2O + trans,trans-Farnesyl diphosphate <=> Heme O + Diphosphate (R07411, EC 2.5.1.141). Catalysed by heme o synthase: A0J50_06255.
* Hydroxyproline <=> L-1-Pyrroline-3-hydroxy-5-carboxylate. Hydroxyproline + NAD+ <=> L-1-Pyrroline-3-hydroxy-5-carboxylate + NADH + H+ (R03291, EC 1.5.1.2). Catalysed by pyrroline-5-carboxylate reductase: A0J50_11495, A0J50_14225.
* Hydroxyproline <=> L-1-Pyrroline-3-hydroxy-5-carboxylate. Hydroxyproline + NADP+ <=> L-1-Pyrroline-3-hydroxy-5-carboxylate + NADPH + H+ (R03293, EC 1.5.1.2). Catalysed by pyrroline-5-carboxylate reductase: A0J50_11495, A0J50_14225.
* alpha-D-Ribose 1-phosphate <=> D-Ribose 5-phosphate (R01057, EC 5.4.2.2). Catalysed by phosphomannomutase / phosphoglucomutase: A0J50_13085.
* UMP <=> UTP. UTP + H2O <=> UMP + Diphosphate (R00662, EC 3.6.1.9). Catalysed by nucleoside triphosphate diphosphatase: A0J50_14370.
* UMP <=> Uridine. UMP + H2O <=> Uridine + Orthophosphate (R00963, EC 3.1.3.5). Catalysed by 5'-nucleotidase: A0J50_08775.
* UMP <=> Uracil. UMP + Diphosphate <=> Uracil + 5-Phospho-alpha-D-ribose 1-diphosphate (R00966, EC 2.4.2.9). Catalysed by uracil phosphoribosyltransferase: upp (A0J50_13690).
* Thiamin diphosphate <=> Thiamin monophosphate. Thiamin diphosphate + H2O <=> Thiamin monophosphate + Orthophosphate (R00615, EC 3.6.1.-). Catalysed by ribosome biogenesis GTPase / thiamine phosphate phosphatase: A0J50_14925.
* Thiamin diphosphate <=> Thiamin triphosphate. Thiamin diphosphate + ADP <=> Thiamin triphosphate + AMP (R11319, EC 2.7.4.3). Catalysed by adenylate kinase: A0J50_12320.
* 1-Phosphatidyl-D-myo-inositol <=> Inositol 1-phosphate. 1-Phosphatidyl-D-myo-inositol + H2O <=> Inositol 1-phosphate + 1,2-Diacyl-sn-glycerol (R03332, EC 3.1.4.3). Catalysed by phospholipase C: A0J50_06940, A0J50_17475.
* Inositol 1-phosphate <=> myo-Inositol. Inositol 1-phosphate + H2O <=> myo-Inositol + Orthophosphate (R01185, EC 3.1.3.25). Catalysed by myo-inositol-1(or 4)-monophosphatase: A0J50_01865.
* Menaquinone <=> Menaquinol. Menaquinone + H+ + NADH <=> Menaquinol + NAD+ (R02964, EC 1.6.5.2). Catalysed by NAD(P)H dehydrogenase (quinone): A0J50_03415; NAD(P)H dehydrogenase (quinone): A0J50_02240, A0J50_03705, A0J50_13295, A0J50_16760; NAD(P)H dehydrogenase (quinone): A0J50_11145.
* 4-Hydroxybenzoate <=> 3,4-Dihydroxybenzoate. 4-Hydroxybenzoate + Oxygen + NADPH + H+ <=> 3,4-Dihydroxybenzoate + NADP+ + H2O (R01298, EC 1.14.13.2). Catalysed by p-hydroxybenzoate 3-monooxygenase: A0J50_10815.
* 2-Polyprenyl-6-methoxy-1,4-benzoquinone <=> 2-Polyprenyl-3-methyl-6-methoxy-1,4-benzoquinone. 2-Polyprenyl-6-methoxy-1,4-benzoquinone + S-Adenosyl-L-methionine <=> 2-Polyprenyl-3-methyl-6-methoxy-1,4-benzoquinone + S-Adenosyl-L-homocysteine (R08774). Catalysed by demethylmenaquinone methyltransferase / 2-methoxy-6-polyprenyl-1,4-benzoquinol methylase: A0J50_15730.
* 2-Polyprenyl-3-methyl-6-methoxy-1,4-benzoquinone <=> 2-Polyprenyl-3-methyl-5-hydroxy-6-methoxy-1,4-benzoquinone. 2-Polyprenyl-3-methyl-6-methoxy-1,4-benzoquinone + Reduced acceptor + Oxygen <=> 2-Polyprenyl-3-methyl-5-hydroxy-6-methoxy-1,4-benzoquinone + Acceptor + H2O (R08775, EC 1.14.13.-). Catalysed by 3-demethoxyubiquinol 3-hydroxylase: A0J50_06455.
* Links Ubiquinol and Ubiquinone. 2 Ubiquinol + Oxygen + 4 H+ <=> 2 Ubiquinone + 2 H2O + 4 H+ (R11325, EC 7.1.1.7). Catalysed by cytochrome bd ubiquinol oxidase subunit I: A0J50_07575, A0J50_10265; cytochrome bd ubiquinol oxidase subunit II: A0J50_07570, A0J50_10270.
* Links Ubiquinol and Ubiquinone. 2 Ubiquinol + Oxygen + 8 H+ <=> 2 Ubiquinone + 2 H2O + 8 H+ (R11335, EC 7.1.1.3). Catalysed by cytochrome o ubiquinol oxidase subunit II: A0J50_06275; cytochrome o ubiquinol oxidase subunit I: A0J50_06270.
* meso-2,6-Diaminoheptanedioate <=> UDP-N-acetylmuramoyl-L-alanyl-gamma-D-glutamyl-meso-2,6-diaminopimelate. ATP + UDP-N-acetylmuramoyl-L-alanyl-D-glutamate + meso-2,6-Diaminoheptanedioate <=> ADP + Orthophosphate + UDP-N-acetylmuramoyl-L-alanyl-gamma-D-glutamyl-meso-2,6-diaminopimelate (R02788, EC 6.3.2.13). Catalysed by UDP-N-acetylmuramoyl-L-alanyl-D-glutamate--2,6-diaminopimelate ligase: A0J50_01385.
* UDP-N-acetylmuramoyl-L-alanyl-gamma-D-glutamyl-meso-2,6-diaminopimelate <=> UDP-N-acetylmuramoyl-L-alanyl-D-glutamyl-6-carboxy-L-lysyl-D-alanyl-D-alanine. ATP + UDP-N-acetylmuramoyl-L-alanyl-gamma-D-glutamyl-meso-2,6-diaminopimelate + D-Alanyl-D-alanine <=> ADP + Orthophosphate + UDP-N-acetylmuramoyl-L-alanyl-D-glutamyl-6-carboxy-L-lysyl-D-alanyl-D-alanine (R04617, EC 6.3.2.10). Catalysed by UDP-N-acetylmuramoyl-tripeptide--D-alanyl-D-alanine ligase: A0J50_01390.
* Undecaprenyl-diphospho-N-acetylmuramoyl-L-alanyl-D-glutamyl-meso-2,6-diaminopimeloyl-D-alanyl-D-alanine <=> Undecaprenyl-diphospho-N-acetylmuramoyl-(N-acetylglucosamine)-L-alanyl-D-glutamyl-meso-2,6-diaminopimeloyl-D-alanyl-D-alanine. Undecaprenyl-diphospho-N-acetylmuramoyl-L-alanyl-D-glutamyl-meso-2,6-diaminopimeloyl-D-alanyl-D-alanine + UDP-N-acetyl-alpha-D-glucosamine <=> Undecaprenyl-diphospho-N-acetylmuramoyl-(N-acetylglucosamine)-L-alanyl-D-glutamyl-meso-2,6-diaminopimeloyl-D-alanyl-D-alanine + UDP (R05032, EC 2.4.1.227). Catalysed by UDP-N-acetylglucosamine--N-acetylmuramyl-(pentapeptide) pyrophosphoryl-undecaprenol N-acetylglucosamine transferase: murG (A0J50_00670).
* UDP-glucose <=> D-Glucose 1-phosphate. UDP-glucose + H2O <=> UMP + D-Glucose 1-phosphate (R00287, EC 3.6.1.9). Catalysed by nucleoside triphosphate diphosphatase: A0J50_14370.
* UDP-glucose <=> alpha,alpha'-Trehalose 6-phosphate. UDP-glucose + alpha-D-Glucose 6-phosphate <=> UDP + alpha,alpha'-Trehalose 6-phosphate (R02737, EC 2.4.1.15). Catalysed by trehalose 6-phosphate synthase: A0J50_13490.
* alpha,alpha'-Trehalose 6-phosphate <=> alpha,alpha-Trehalose. alpha,alpha'-Trehalose 6-phosphate + H2O <=> alpha,alpha-Trehalose + Orthophosphate (R02778, EC 3.1.3.12). Catalysed by trehalose 6-phosphate phosphatase: A0J50_13485.
* L-Arabinonate <=> 2-Dehydro-3-deoxy-L-arabinonate. L-Arabinonate <=> 2-Dehydro-3-deoxy-L-arabinonate + H2O (R02522, EC 4.2.1.25). Catalysed by L-arabonate dehydrase: A0J50_07995.
* Toluate <=> cis-1,2-Dihydroxy-4-methylcyclohexa-3,5-diene-1-carboxylate. Toluate + Oxygen + NADPH + H+ <=> cis-1,2-Dihydroxy-4-methylcyclohexa-3,5-diene-1-carboxylate + NADP+ (R05291, EC 1.14.12.-). Catalysed by benzoate/toluate 1,2-dioxygenase subunit alpha: A0J50_11635; benzoate/toluate 1,2-dioxygenase subunit beta: A0J50_11640.
* cis-1,2-Dihydroxy-4-methylcyclohexa-3,5-diene-1-carboxylate <=> 4-Methylcatechol. cis-1,2-Dihydroxy-4-methylcyclohexa-3,5-diene-1-carboxylate + NADP+ <=> 4-Methylcatechol + CO2 + NADPH + H+ (R05293, EC 1.3.1.67). Catalysed by dihydroxycyclohexadiene carboxylate dehydrogenase: A0J50_11650.
* (Indol-3-yl)acetamide <=> Indole-3-acetate. (Indol-3-yl)acetamide + H2O <=> Indole-3-acetate + Ammonia (R03096, EC 3.5.1.4). Catalysed by amidase: A0J50_07880.
* 3-Oxoadipyl-CoA <=> 3-Oxoadipate. Succinyl-CoA + 3-Oxoadipate <=> Succinate + 3-Oxoadipyl-CoA (R02990, EC 2.8.3.6). Catalysed by 3-oxoadipate CoA-transferase, alpha subunit: A0J50_07750, A0J50_07960, A0J50_10700; 3-oxoadipate CoA-transferase, beta subunit: A0J50_07755, A0J50_07955.
* 3,4-Dihydroxyphenylacetaldehyde <=> 3,4-Dihydroxyphenylacetate. 3,4-Dihydroxyphenylacetaldehyde + NAD+ + H2O <=> 3,4-Dihydroxyphenylacetate + NADH + H+ (R03300, EC 1.2.1.39). Catalysed by phenylacetaldehyde dehydrogenase: A0J50_07940.
* L-Formylkynurenine <=> Formylanthranilate. L-Formylkynurenine + H2O <=> Formylanthranilate + L-Alanine (R03936, EC 3.7.1.3). Catalysed by kynureninase: A0J50_07390.
* Formylanthranilate <=> Anthranilate. Formylanthranilate + H2O <=> Formate + Anthranilate (R00988, EC 3.5.1.9). Catalysed by arylformamidase: A0J50_07400.
* Anthranilate <=> L-Kynurenine. L-Kynurenine + H2O <=> Anthranilate + L-Alanine (R00987, EC 3.7.1.3). Catalysed by kynureninase: A0J50_07390.
* 3-Hydroxyanthranilate <=> Cinnavalininate. 2 3-Hydroxyanthranilate + 4 Oxygen <=> Cinnavalininate + 2 Superoxide + 2 Hydrogen peroxide + 2 H+ (R02670, EC 1.11.1.21, 1.11.1.6). Catalysed by catalase: katE (A0J50_10555), A0J50_11220; catalase-peroxidase: A0J50_15445.
* Nicotinate D-ribonucleotide <=> Nicotinate. Nicotinate D-ribonucleotide + Diphosphate + ADP + Orthophosphate <=> Nicotinate + 5-Phospho-alpha-D-ribose 1-diphosphate + ATP + H2O + H+ (R01724, EC 6.3.4.21). Catalysed by nicotinate phosphoribosyltransferase: A0J50_00440.
* Nicotinate <=> Nicotinamide. Nicotinamide + H2O <=> Nicotinate + Ammonia (R01268, EC 3.5.1.19). Catalysed by nicotinamidase/pyrazinamidase: A0J50_00205.
* Nicotinate D-ribonucleotide <=> Deamino-NAD+. Deamino-NAD+ + H2O <=> AMP + Nicotinate D-ribonucleotide (R03004, EC 3.6.1.22, 3.6.1.9). Catalysed by NAD+ diphosphatase: A0J50_03470, A0J50_12185; nucleoside triphosphate diphosphatase: A0J50_14370.
* Nicotinate D-ribonucleotide <=> Nicotinate D-ribonucleoside. Nicotinate D-ribonucleotide + H2O <=> Nicotinate D-ribonucleoside + Orthophosphate (R03346, EC 3.1.3.5). Catalysed by 5'-nucleotidase: A0J50_08775.
* NAD+ <=> NADP+. ATP + NAD+ <=> ADP + NADP+ (R00104, EC 2.7.1.23). Catalysed by NAD+ kinase: ppnK (A0J50_05650).
* NAD+ <=> NADP+. NADPH + NAD+ <=> NADP+ + NADH (R00112, EC 1.6.1.1). Catalysed by NAD(P) transhydrogenase: A0J50_05410.
* NAD+ <=> Nicotinamide. NAD+ + Histone N6-acetyl-L-lysine + H2O <=> Nicotinamide + Histone-L-lysine + O-Acetyl-ADP-ribose + H+ (R10633, EC 2.3.1.286). Catalysed by NAD-dependent protein deacetylase/lipoamidase: A0J50_09735.
* NAD+ <=> Nicotinamide. NAD+ + Protein N6-acetyl-L-lysine + H2O <=> Nicotinamide + Protein lysine + O-Acetyl-ADP-ribose + H+ (R10634, EC 2.3.1.286). Catalysed by NAD-dependent protein deacetylase/lipoamidase: A0J50_09735.
* NAD+ <=> NADP+. NADPH + NAD+ + H+ <=> NADP+ + NADH + H+ (R13176, EC 7.1.1.1). Catalysed by proton-translocating NAD(P)+ transhydrogenase subunit alpha: A0J50_14440, A0J50_14445; proton-translocating NAD(P)+ transhydrogenase subunit beta: A0J50_14435.
* dGDP <=> dGMP. ATP + dGMP <=> ADP + dGDP (R02090, EC 2.7.4.8). Catalysed by guanylate kinase: A0J50_01530.
* dCDP <=> dCMP. ATP + dCMP <=> ADP + dCDP (R01665, EC 2.7.4.25). Catalysed by CMP/dCMP kinase: A0J50_09530.
* L-Alanine <=> L-Aspartate. L-Aspartate <=> L-Alanine + CO2 (R00397, EC 4.1.1.12). Catalysed by aspartate 4-decarboxylase: A0J50_05920.
* L-Alanine <=> D-Alanine (R00401, EC 5.1.1.1). Catalysed by alanine racemase: A0J50_06230.
* (1R,6S)-1,6-Dihydroxycyclohexa-2,4-diene-1-carboxylate <=> Benzoate. Benzoate + NADPH + H+ + Oxygen <=> (1R,6S)-1,6-Dihydroxycyclohexa-2,4-diene-1-carboxylate + NADP+ (R05622, EC 1.14.12.10). Catalysed by benzoate/toluate 1,2-dioxygenase subunit alpha: A0J50_11635; benzoate/toluate 1,2-dioxygenase subunit beta: A0J50_11640.
* 4-Guanidinobutanamide <=> 4-Guanidinobutanoate. 4-Guanidinobutanamide + H2O <=> 4-Guanidinobutanoate + Ammonia (R03180, EC 3.5.1.4). Catalysed by amidase: A0J50_07880.
* L-Arginine <=> D-Arginine (R00567, EC 5.1.1.10). Catalysed by amino-acid racemase: A0J50_06040; amino-acid racemase: A0J50_10810.
* Indole <=> L-Tryptophan. L-Serine + Indole <=> L-Tryptophan + H2O (R00674, EC 4.2.1.20). Catalysed by tryptophan synthase beta chain: A0J50_02855, A0J50_09085.
* 3-Dehydroshikimate <=> Shikimate. Shikimate + PQQ <=> 3-Dehydroshikimate + PQQH2 (R02415, EC 1.1.5.8). Catalysed by quinate dehydrogenase (quinone): A0J50_07810.
* Pyridoxal phosphate <=> Pyridoxamine phosphate. Pyridoxamine phosphate + H2O + Oxygen <=> Pyridoxal phosphate + Ammonia + Hydrogen peroxide (R00277, EC 1.4.3.5). Catalysed by pyridoxamine 5'-phosphate oxidase: A0J50_00755, A0J50_16525.
* D-Glucono-1,5-lactone <=> D-Glucose. D-Glucose + Ubiquinone <=> D-Glucono-1,5-lactone + Ubiquinol (R06620, EC 1.1.5.2). Catalysed by quinoprotein glucose dehydrogenase: A0J50_02980, A0J50_07425.
* D-Gluconic acid <=> 6-Phospho-D-gluconate. ATP + D-Gluconic acid <=> ADP + 6-Phospho-D-gluconate (R01737, EC 2.7.1.12). Catalysed by gluconokinase: A0J50_15040.
* Thiamine <=> 5-(2-Hydroxyethyl)-4-methylthiazole + 4-Amino-5-hydroxymethyl-2-methylpyrimidine. Thiamine + H2O <=> 4-Amino-5-hydroxymethyl-2-methylpyrimidine + 5-(2-Hydroxyethyl)-4-methylthiazole + H+ (R02133, EC 3.5.99.2). Catalysed by thiaminase (transcriptional activator TenA): A0J50_00910.
* 4-Amino-5-aminomethyl-2-methylpyrimidine <=> 4-Amino-5-hydroxymethyl-2-methylpyrimidine. 4-Amino-5-aminomethyl-2-methylpyrimidine + H2O <=> 4-Amino-5-hydroxymethyl-2-methylpyrimidine + Ammonia (R09993, EC 3.5.99.2). Catalysed by thiaminase (transcriptional activator TenA): A0J50_00910.
* Thymine <=> Thymidine. Thymidine + Orthophosphate <=> Thymine + 2-Deoxy-D-ribose 1-phosphate (R01570, EC 2.4.2.2). Catalysed by purine/pyrimidine-nucleoside phosphorylase: A0J50_15875.
* dTTP <=> dTMP. dTTP + H2O <=> dTMP + Diphosphate (R11323, EC 3.6.1.9). Catalysed by nucleoside triphosphate diphosphatase: A0J50_14370.
* Thymidine <=> dTMP. dTMP + H2O <=> Thymidine + Orthophosphate (R01569, EC 3.1.3.5). Catalysed by 5'-nucleotidase: A0J50_08775.
* Toluene <=> o-Cresol. Toluene + Oxygen + NADH + H+ <=> o-Cresol + NAD+ + H2O (R03560, EC 1.14.13.243). Catalysed by phenol/toluene 2-monooxygenase (NADH) P3/A3: A0J50_11610; phenol/toluene 2-monooxygenase (NADH) P1/A1: A0J50_11600; phenol/toluene 2-monooxygenase (NADH) P2/A2: A0J50_11605; phenol/toluene 2-monooxygenase (NADH) P4/A4: A0J50_11615; phenol/toluene 2-monooxygenase (NADH) P5/A5: A0J50_11620.
* o-Cresol <=> 2,3-Dihydroxytoluene. o-Cresol + Oxygen + NADH + H+ <=> 2,3-Dihydroxytoluene + NAD+ + H2O (R03608, EC 1.14.13.243). Catalysed by phenol/toluene 2-monooxygenase (NADH) P3/A3: A0J50_11610; phenol/toluene 2-monooxygenase (NADH) P1/A1: A0J50_11600; phenol/toluene 2-monooxygenase (NADH) P2/A2: A0J50_11605; phenol/toluene 2-monooxygenase (NADH) P4/A4: A0J50_11615; phenol/toluene 2-monooxygenase (NADH) P5/A5: A0J50_11620.
* 7,8-Diaminononanoate <=> 8-Amino-7-(carboxyamino)nonanoate. 7,8-Diaminononanoate + CO2 <=> 8-Amino-7-(carboxyamino)nonanoate (R12933, EC 6.3.3.3). Catalysed by dethiobiotin synthetase: A0J50_13460.
* 3-Hydroxypimeloyl-CoA <=> 3-Oxopimeloyl-CoA. 3-Hydroxypimeloyl-CoA + NAD+ <=> 3-Oxopimeloyl-CoA + NADH + H+ (R05305, EC 1.1.1.35). Catalysed by 3-hydroxyacyl-CoA dehydrogenase / enoyl-CoA hydratase / 3-hydroxybutyryl-CoA epimerase: A0J50_02955; 3-hydroxyacyl-CoA dehydrogenase / enoyl-CoA hydratase / 3-hydroxybutyryl-CoA epimerase / enoyl-CoA isomerase: fadB.
* 3-Oxopimeloyl-CoA <=> Glutaryl-CoA. 3-Oxopimeloyl-CoA + CoA <=> Glutaryl-CoA + Acetyl-CoA (R05586, EC 2.3.1.16). Catalysed by acetyl-CoA acyltransferase: fadA.
* Biotin <=> Biotinyl-5'-AMP. ATP + Biotin <=> Diphosphate + Biotinyl-5'-AMP (R01074, EC 6.3.4.15). Catalysed by BirA family transcriptional regulator, biotin operon repressor / biotin---[acetyl-CoA-carboxylase] ligase: A0J50_13530.
* Biotinyl-5'-AMP <=> Holo-[carboxylase]. Biotinyl-5'-AMP + Apo-[carboxylase] <=> AMP + Holo-[carboxylase] (R05145, EC 6.3.4.15). Catalysed by BirA family transcriptional regulator, biotin operon repressor / biotin---[acetyl-CoA-carboxylase] ligase: A0J50_13530.
* Naphthalene-1,2-diol <=> 1-Hydroxy-2-naphthoate. 1-Hydroxy-2-naphthoate + NADH + H+ + Oxygen <=> Naphthalene-1,2-diol + CO2 + NAD+ + H2O (R05632, EC 1.14.13.1). Catalysed by salicylate hydroxylase: A0J50_06110.
* Salicylate <=> Catechol. Salicylate + Oxygen + NADH + H+ <=> Catechol + CO2 + NAD+ + H2O (R00818, EC 1.14.13.1). Catalysed by salicylate hydroxylase: A0J50_06110.
* (S)-Allantoin <=> (R)(-)-Allantoin (R03925, EC 5.1.99.3). Catalysed by allantoin racemase: A0J50_10215.
* (S)-Ureidoglycolate <=> Urea. (S)-Ureidoglycolate <=> Glyoxylate + Urea (R00776, EC 4.3.2.3). Catalysed by ureidoglycolate lyase: A0J50_00565, A0J50_18325.
* Urea <=> HCO3-. Urea + 2 H2O <=> HCO3- + 2 Ammonia (R13420, EC 3.5.1.5). Catalysed by urease subunit alpha: ureC (A0J50_12365); urease subunit beta: A0J50_12375; urease subunit gamma: ureA (A0J50_12380).
* HCO3- <=> CO2. HCO3- + H+ <=> CO2 + H2O (R10092, EC 4.2.1.1). Catalysed by carbonic anhydrase: A0J50_12515.
* Tetrahydrobiopterin <=> 7,8-Dihydrobiopterin. Tetrahydrobiopterin + NADP+ <=> 7,8-Dihydrobiopterin + NADPH + H+ (R11765, EC 1.5.1.3). Catalysed by dihydrofolate reductase: A0J50_15190.
* O-Acetyl-L-serine <=> S-Sulfo-L-cysteine. O-Acetyl-L-serine + Thiosulfate <=> S-Sulfo-L-cysteine + Acetate (R03132, EC 2.5.1.144). Catalysed by S-sulfo-L-cysteine synthase (O-acetyl-L-serine-dependent): A0J50_14395.
* Tyramine <=> 4-Hydroxyphenylacetaldehyde. Tyramine + H2O + Oxygen <=> 4-Hydroxyphenylacetaldehyde + Ammonia + Hydrogen peroxide (R02382, EC 1.4.3.21). Catalysed by primary-amine oxidase: tynA.
* L-2,4-Diaminobutanoate <=> 1,3-Diaminopropane. L-2,4-Diaminobutanoate <=> 1,3-Diaminopropane + CO2 (R07650, EC 4.1.1.86). Catalysed by L-2,4-diaminobutyrate decarboxylase: A0J50_04920.
* 1,3-Diaminopropane <=> 3-Aminopropanal. 1,3-Diaminopropane + Oxygen + H2O <=> 3-Aminopropanal + Ammonia + Hydrogen peroxide (R03139, EC 1.4.3.21). Catalysed by primary-amine oxidase: tynA.
